AGORA 1.03 Prevotella disiens JCM 6334 = ATCC 29426: Starch and sucrose metabolism
Organism: Prevotella disiens JCM 6334 = ATCC 29426
12 reactions and 7 genes.

1. Amylomaltase (maltotriose), EC 2.4.1.25
   Maltose + maltotriose -> D-glucose + Maltotetraose  (cytosol)
   Genes: g.208292.CDS.485

2. Amylomaltase (maltotetraose), EC 2.4.1.25
   Maltose + Maltotetraose -> D-glucose + maltopentaose  (cytosol)
   Genes: g.208292.CDS.485

3. Amylomaltase (maltopentaose), EC 2.4.1.25
   Maltose + maltopentaose -> D-glucose + Maltohexaose  (cytosol)
   Genes: g.208292.CDS.485

4. Amylomaltase (maltohexaose), EC 2.4.1.25
   Maltose + Maltohexaose -> D-glucose + maltoheptaose  (cytosol)
   Genes: g.208292.CDS.485

5. Alpha-Amylase, Extracellular (Strch1 -> Strch2)
   8 H2O + starch, structure 1 (1,6-{7[1,4-Glc], 4[1,4-Glc]}) -> 8 D-glucose + starch, structure 2 (1,6-{2[1,4-Glc], [1,4-Glc]})  (extracellular space)

6. Oligo-1, 6-Glucosidase (Strch2 ->Strch3), Extracellular
   H2O + starch, structure 2 (1,6-{2[1,4-Glc], [1,4-Glc]}) -> D-glucose + Maltose  (extracellular space)

7. Alpha-Amylase, Extracellular (Glygn2 -> Glygn4)
   glycogen, structure 2 (glycogenin-1,6-{7[1,4-Glc], 4[1,4-Glc]}) + 8 H2O -> 8 D-glucose + glycogen, structure 4 (glycogenin-1,6-{2[1,4-Glc], [1,4-Glc]})  (extracellular space)

8. Oligo-1, 6-Glucosidase (Glygn4 -> Glygn5), Extracellular
   glycogen, structure 4 (glycogenin-1,6-{2[1,4-Glc], [1,4-Glc]}) + H2O -> D-glucose + glycogen, structure 5 (glycogenin-2[1,4-Glc])  (extracellular space)

9. Glucoamylase, Extracellular (Glygn5 -> Malt)
   glycogen, structure 5 (glycogenin-2[1,4-Glc]) + H2O -> Tyr-194 of apo-glycogenin protein (primer for glycogen synthesis) + Maltose  (extracellular space)

10. glycogen phosphorylase
   Glycogen + phosphate -> D-Glucose 1-phosphate  (cytosol)
   Genes: g.208292.CDS.1418

11. 3 phospho D glyceroyl phosphate alpha D glucose 1 phosphate 6 phosphotransferase
   3-Phospho-D-glyceroyl phosphate + D-Glucose 1-phosphate <-> 3-Phospho-D-glycerate + Alpha-D-Glucose 1,6-bisphosphate  (cytosol)
   Genes: g.208292.CDS.629

12. Alpha-Glucosidase, EC 3.2.1.20
   H2O + Maltose -> 2 D-glucose  (cytosol)
   Genes: g.208292.CDS.1635 or g.208292.CDS.2183 or g.208292.CDS.2391 or g.208292.CDS.1994